Monobactam biosynthesis - Cellulomonas sp. JZ18
KEGG pathway cej00261
Organism: Cellulomonas sp. JZ18 (Prokaryotes > Bacteria > Actinomycetota > Cellulomonas)
Derived from the reference map by orthology, which does not show that the pathway is active here.
Only part of this genome's gene assignments is listed here.
Class: Metabolism > Biosynthesis of other secondary metabolites

[Reactions]
- L-Aspartate => 4-Phospho-L-aspartate. ATP + L-Aspartate <=> ADP + 4-Phospho-L-aspartate (R00480, EC 2.7.2.4). Catalysed by aspartate kinase: GC089_01880.
- Sulfate => Adenylyl sulfate. ATP + Sulfate <=> Diphosphate + Adenylyl sulfate (R00529, EC 2.7.7.4). Catalysed by sulfate adenylyltransferase subunit 2: cysD (GC089_09915).

[Other genes on the map]
- GC089_01885: aspartate-semialdehyde dehydrogenase [K00133; EC 1.2.1.11]
